Roseburia intestinalis L1 82 (maitevs/proyecto_redes): Pentose phosphate pathway
Organism: Roseburia intestinalis
12 reactions and 15 genes.
The model file names no subsystems; reactions are grouped by the subsystem or pathway that their identifiers have in BiGG, VMH, KEGG or MetaCyc, so a group may be only a fragment of its pathway.

1. Alpha-D-Glucose 6-phosphate ketol-isomerase, EC 5.1.3.15, 5.3.1.9
   D-Glucose 6-phosphate <=> Beta-D-glucose-6-Phosphate  (cytosol)
   Genes: 536231.5.peg.2026

2. 6-Phosphogluconolactonase, EC 3.1.1.31
   6-phospho-D-glucono-1,5-lactone + H2O => 6-Phospho-D-gluconate + H+  (cytosol)
   Genes: 536231.5.2495_32.peg

3. Ribose-5-Phosphate Isomerase, EC 5.3.1.6
   Alpha-D-ribose 5-phosphate <=> D-ribulose 5-phosphate(2-)  (cytosol)

4. Ribulose 5-Phosphate 3-Epimerase, EC 5.1.3.1
   D-ribulose 5-phosphate(2-) <=> D-xylulose 5-phosphate(2-)  (cytosol)
   Genes: 536231.5.peg.3667

5. D-Xylulose 5-phosphate D-glyceraldehyde-3-phosphate-lyase
   phosphate + D-xylulose 5-phosphate(2-) => Acetyl phosphate + Glyceraldehyde 3-phosphate + H2O  (cytosol)
   Genes: 536231.5.peg.1089

6. Transaldolase, EC 2.2.1.2
   Glyceraldehyde 3-phosphate + Sedoheptulose 7-phosphate <=> D-Erythrose 4-phosphate + D-Fructose 6-phosphate  (cytosol)
   Genes: 536231.5.2662_41.peg

7. Sedoheptulose 1,7-bisphosphate D-glyceraldehyde-3-phosphate-lyase, EC 4.1.2, 4.1.2.13
   Sedoheptulose 1,7-bisphosphate(4-) <=> Dihydroxyacetone phosphate + D-Erythrose 4-phosphate  (cytosol)
   Genes: 536231.5.peg.87

8. Transketolase, EC 2.2.1.1
   D-Erythrose 4-phosphate + D-xylulose 5-phosphate(2-) <=> D-Fructose 6-phosphate + Glyceraldehyde 3-phosphate  (cytosol)
   Genes: 536231.5.2659_43.peg or 536231.5.2660_43.peg or 536231.5.2661_44.peg or 536231.5.3175_43.peg or 536231.5.3176_44.peg

9. Transketolase, EC 2.2.1.1
   Alpha-D-ribose 5-phosphate + D-xylulose 5-phosphate(2-) <=> Glyceraldehyde 3-phosphate + Sedoheptulose 7-phosphate  (cytosol)
   Genes: 536231.5.2659_43.peg or 536231.5.2660_43.peg or 536231.5.2661_44.peg or 536231.5.3175_43.peg or 536231.5.3176_44.peg

10. ATPSedoheptulose 7-phosphate 1-phosphotransferase, EC 2.7.1, 2.7.1.11
   ATP-energy + Sedoheptulose 7-phosphate => ADP + H+ + Sedoheptulose 1,7-bisphosphate(4-)  (cytosol)
   Genes: 536231.5.peg.1155 or 536231.5.peg.3208 or 536231.5.peg.339

11. 2-Deoxy-D-Ribose 1-Phosphate 1, 5-Phosphomutase Ec:5.4.2.7
   2-Deoxy-D-ribose 1-phosphate <=> 2-deoxy-D-ribose 5-phosphate(2-)  (cytosol)
   Genes: 536231.5.peg.2248

12. 2-dehydro-3-deoxy-phosphogluconate aldolase, EC 4.1.2.14, 4.1.2.55
   2-Dehydro-3-deoxy-D-gluconate 6-phosphate => Glyceraldehyde 3-phosphate + Pyruvate  (cytosol)